568813.3 (emmamglass/PATHGENN): Biotin metabolism
Organism: Streptococcus suis SC84
3 reactions and 3 genes.
The model file names no subsystems; reactions are grouped by the subsystem or pathway that their identifiers have in BiGG, VMH, KEGG or MetaCyc, so a group may be only a fragment of its pathway.
Identifiers like wci:WS105_0555 are KEGG genes, often of other species, which seem to stand in for this genome's matching genes.

- BIOT + ATP => Biotinyl-5-AMP + PPi in the cytosol. Biotin:CoA ligase (AMP-forming) (EC 6.2.1.11, 6.3.4.10, 6.3.4.11), encoded by wci:WS105_0555 or ssu:SSU05_1625.
- Apo-[carboxylase] + Biotinyl-5-AMP <=> AMP + 2 H+ + Holo-[carboxylase] in the cytosol. Biotinyl-5'-AMP:apo-[carboxylase] ligase (AMP-forming) (EC 6.3.4.10, 6.3.4.11, 6.3.4.15), encoded by wci:WS105_0555 or ssu:SSU05_1625.
- S-Adenosyl-L-methionine + Malonyl-CoA <=> Malonyl-CoA methyl ester + S-Adenosyl-homocysteine in the cytosol. S-Adenosyl-L-Methionine:Malonyl-Coa O-Methyltransferase (EC 2.1.1.197), encoded by vha:VIBHAR_01809.

Genes: wci:WS105_0555, ssu:SSU05_1625, vha:VIBHAR_01809